Pathway: Virion - Bacteriophage lambda - Escherichia coli SMS-3-5 (environmental)
KEGG pathway ecm03258
Organism: Escherichia coli SMS-3-5 (environmental) (Prokaryotes > Bacteria > Enterobacteria > Escherichia)
Derived from the reference map by orthology, which does not show that the pathway is active here.
Class: Genetic Information Processing > Information processing in viruses

## Genes
* EcSMS35_1200: phage minor tail protein L [K26974]
* EcSMS35_1201: tail assembly protein [K26975]
* EcSMS35_1202: bacteriophage lambda tail assembly protein I [K26976]
